# Cardiolipin Biosynthesis CL(i-12:0/i-12:0/i-13:0/a-13:0) (SMP0051189, PW052097)

Organism: Homo sapiens
Category: Disease

## Steps
1. NADH + Dihydroxyacetone phosphate + Hydrogen Ion => NAD + Glycerol 3-phosphate; enzyme: Glycerol-3-phosphate dehydrogenase [NAD(+)], cytoplasmic (GPD1)
2. Isododecanoyl-CoA + Glycerol 3-phosphate => Coenzyme A + LPA(i-12:0/0:0); enzyme: Glycerol-3-phosphate acyltransferase 1, mitochondrial (GPAM)
3. LPA(i-12:0/0:0) + Isododecanoyl-CoA => Coenzyme A + PA(i-12:0/i-12:0); enzyme: 1-acyl-sn-glycerol-3-phosphate acyltransferase epsilon (AGPAT5)
4. PA(i-12:0/i-12:0) + Cytidine triphosphate => Pyrophosphate + CDP-DG(i-12:0/i-12:0); enzyme: Phosphatidate cytidylyltransferase 2 (CDS2); EC 2.7.7.41
5. CDP-DG(i-12:0/i-12:0) + Glycerol 3-phosphate => Cytidine monophosphate + PGP(i-12:0/i-12:0); enzyme: CDP-diacylglycerol--glycerol-3-phosphate 3-phosphatidyltransferase, mitochondrial (PGS1); EC 2.7.8.5
6. Water + PGP(i-12:0/i-12:0) => PG(i-12:0/i-12:0) + Phosphate; enzyme: Phosphatidylglycerophosphatase and protein-tyrosine phosphatase 1 (PTPMT1)
7. PG(i-12:0/i-12:0) + CDP-DG(i-13:0/a-13:0) => Cytidine monophosphate + CL(i-12:0/i-12:0/i-13:0/a-13:0); enzyme: Cardiolipin synthase (CRLS1)

## Linked pathways
Glycolysis via Dihydroxyacetone phosphate

## Proteins
Phosphatidate cytidylyltransferase 2 (CDS2, O95674); Cardiolipin synthase (CRLS1, Q9UJA2); CDP-diacylglycerol--glycerol-3-phosphate 3-phosphatidyltransferase, mitochondrial (PGS1, Q32NB8); Glycerol-3-phosphate acyltransferase 1, mitochondrial (GPAM, Q9HCL2); Glycerol-3-phosphate dehydrogenase [NAD(+)], cytoplasmic (GPD1, P21695); Phosphatidylglycerophosphatase and protein-tyrosine phosphatase 1 (PTPMT1, Q8WUK0); 1-acyl-sn-glycerol-3-phosphate acyltransferase epsilon (AGPAT5, Q9NUQ2)

## Metabolites
CDP-DG(i-12:0/i-12:0); CDP-DG(i-13:0/a-13:0); CL(i-12:0/i-12:0/i-13:0/a-13:0); Coenzyme A; Cytidine monophosphate; Cytidine triphosphate; Dihydroxyacetone phosphate; Glycerol 3-phosphate; Hydrogen Ion; Isododecanoyl-CoA; LPA(i-12:0/0:0); NAD; NADH; PA(i-12:0/i-12:0); PG(i-12:0/i-12:0); PGP(i-12:0/i-12:0); Phosphate; Pyrophosphate; Water

## Description
Cardiolipin (CL) is an important component of the inner mitochondrial membrane where it constitutes about 20% of the total lipid composition. It is essential for the optimal function of numerous enzymes that are involved in mitochondrial energy metabolism. (Wikipedia) Cardiolipin biosynthesis occurs mainly in the mitochondria, but there also exists an alternative synthesis route for CDP-diacylglycerol that takes place in the endoplasmic reticulum. This second route may supplement this pathway. All membrane-localized enzymes are coloured dark green in the image. First, dihydroxyacetone phosphate (or glycerone phosphate) from glycolysis is used by the cytosolic enzyme glycerol-3-phosphate dehydrogenase [NAD(+)] to synthesize sn-glycerol 3-phosphate. Second, the mitochondrial outer membrane enzyme glycerol-3-phosphate acyltransferase esterifies an acyl-group to the sn-1 position of sn-glycerol 3-phosphate to form 1-acyl-sn-glycerol 3-phosphate (lysophosphatidic acid or LPA). Third, the enzyme 1-acyl-sn-glycerol-3-phosphate acyltransferase converts LPA into phosphatidic acid (PA or 1,2-diacyl-sn-glycerol 3-phosphate) by esterifying an acyl-group to the sn-2 position of the glycerol backbone. PA is then transferred to the inner mitochondrial membrane to continue cardiolipin synthesis. Fourth, magnesium-dependent phosphatidate cytidylyltransferase catalyzes the conversion of PA into CDP-diacylglycerol. Fifth, CDP-diacylglycerol--glycerol-3-phosphate 3-phosphatidyltransferase synthesizes phosphatidylglycerophosphate (PGP). Sixth, phosphatidylglycerophosphatase and protein-tyrosine phosphatase dephosphorylates PGP to form phosphatidylglycerol (PG). Last, cardiolipin synthase catalyzes the synthesis of cardiolipin by transferring a phosphatidyl group from a second CDP-diacylglycerol to PG. It requires a divalent metal cation cofactor. Newly synthesized cardiolipins undergo remodeling, a process carried out by the enzyme tafazzin. A mutated tafazzin gene disrupts this post-synthetic remodeling and causes Barth syndrome (BTHS), an X-linked human disease (PMID: 16973164). BTHS patients seem to lack acyl specificity and consequently, many potential cardiolipin species can exist (PMID: 16226238).

## References
PMID 16678169, PMID 21173190, PMID 22409430, PMID 18238778, PMID 16460752, PMID 24549054, PMID 7772607, PMID 14702039, PMID 17974005